# Nucleotide metabolism - Prevotella melaninogenica
KEGG pathway pmz01232
Organism: Prevotella melaninogenica (Prokaryotes > Bacteria > Bacteroidota > Prevotella)
Projected from a reference pathway through KEGG orthologs, so not all of it need apply to this organism.
Class: Pathway map

Guanine ribonucleotide biosynthesis, IMP => GDP,GTP (module M00050, partly present):
(1) IMP => Xanthosine 5'-phosphate. IMP + NAD+ + H2O <=> Xanthosine 5'-phosphate + NADH + H+ (R01130, EC 1.1.1.205). Catalysed by IMP dehydrogenase: guaB (HMPREF0659_A6175).
(2) Xanthosine 5'-phosphate => GMP. ATP + Xanthosine 5'-phosphate + Ammonia <=> AMP + Diphosphate + GMP (R01230, EC 6.3.5.2). Catalysed by GMP synthase (glutamine-hydrolysing): guaA (HMPREF0659_A5937). Alternatively: ATP + Xanthosine 5'-phosphate + L-Glutamine + H2O <=> AMP + Diphosphate + GMP + L-Glutamate (R01231, EC 6.3.5.2). Catalysed by GMP synthase (glutamine-hydrolysing): guaA.
(3) GMP <=> GDP. ATP + GMP <=> ADP + GDP (R00332, EC 2.7.4.8). Catalysed by guanylate kinase: gmk (HMPREF0659_A5246).
(4) GDP <=> GTP. Reaction R00330. No gene is listed for this step.

Deoxyribonucleotide biosynthesis, ADP/GDP/CDP/UDP => dATP/dGTP/dCTP/dUTP (module M00053, partly present):
(1) ADP => dADP. dADP + Thioredoxin disulfide + H2O <=> Thioredoxin + ADP (R02017, EC 1.17.4.1). Catalysed by ribonucleoside-diphosphate reductase alpha chain: HMPREF0659_A5008, HMPREF0659_A7405; ribonucleoside-diphosphate reductase beta chain: HMPREF0659_A5009.
(2) dADP <=> dATP. Reaction R01137. No gene is listed for this step.
(3) New starting compound: GDP => dGDP. dGDP + Thioredoxin disulfide + H2O <=> GDP + Thioredoxin (R02019, EC 1.17.4.1). Catalysed by ribonucleoside-diphosphate reductase alpha chain: HMPREF0659_A5008, HMPREF0659_A7405; ribonucleoside-diphosphate reductase beta chain: HMPREF0659_A5009.
(4) dGDP <=> dGTP. Reaction R01857. No gene is listed for this step.
(5) New starting compound: CDP => dCDP. dCDP + Thioredoxin disulfide + H2O <=> Thioredoxin + CDP (R02024, EC 1.17.4.1). Catalysed by ribonucleoside-diphosphate reductase alpha chain: HMPREF0659_A5008, HMPREF0659_A7405; ribonucleoside-diphosphate reductase beta chain: HMPREF0659_A5009.
(6) dCDP <=> dCTP. Reaction R02326. No gene is listed for this step.
(7) New starting compound: UDP <=> dUDP. dUDP + Thioredoxin disulfide + H2O <=> Thioredoxin + UDP (R02018, EC 1.17.4.1). Catalysed by ribonucleoside-diphosphate reductase alpha chain: HMPREF0659_A5008, HMPREF0659_A7405; ribonucleoside-diphosphate reductase beta chain: HMPREF0659_A5009.
(8) dUDP <=> dUTP. Reaction R02331. No gene is listed for this step.

Adenine ribonucleotide degradation, AMP => Urate (module M00958, partly present):
(1) AMP => IMP. Reaction R00181. No gene is listed for this step.
(2) IMP => Inosine. IMP + H2O <=> Inosine + Orthophosphate (R01126, EC 3.1.3.5). Catalysed by 5'-nucleotidase: HMPREF0659_A5395; 5'/3'-nucleotidase: HMPREF0659_A6072.
(3) From the substrate of step 1: AMP => Adenosine. AMP + H2O <=> Adenosine + Orthophosphate (R00183, EC 3.1.3.5). Catalysed by 5'-nucleotidase: HMPREF0659_A5395; 5'/3'-nucleotidase: HMPREF0659_A6072.
(4) Adenosine => Inosine. Adenosine + H2O <=> Inosine + Ammonia (R01560, EC 3.5.4.4). Catalysed by purine-nucleoside/S-methyl-5'-thioadenosine phosphorylase / adenosine deaminase: HMPREF0659_A5385.
(5) Inosine <=> Hypoxanthine. Inosine + Orthophosphate <=> Hypoxanthine + alpha-D-Ribose 1-phosphate (R01863, EC 2.4.2.1). Catalysed by purine-nucleoside phosphorylase: HMPREF0659_A5845; purine-nucleoside/S-methyl-5'-thioadenosine phosphorylase / adenosine deaminase: HMPREF0659_A5385.
(6) Hypoxanthine => Xanthine. Reaction R01768 or R01769. No gene is listed for this step.
(7) Xanthine => Urate. Reaction R02103 or R02107. No gene is listed for this step.

Adenine ribonucleotide biosynthesis, IMP => ADP,ATP (module M00049, partly present):
(1) IMP => N6-(1,2-Dicarboxyethyl)-AMP. GTP + IMP + L-Aspartate <=> GDP + Orthophosphate + N6-(1,2-Dicarboxyethyl)-AMP (R01135, EC 6.3.4.4). Catalysed by adenylosuccinate synthase: purA (HMPREF0659_A5774).
(2) N6-(1,2-Dicarboxyethyl)-AMP => AMP. N6-(1,2-Dicarboxyethyl)-AMP <=> Fumarate + AMP (R01083, EC 4.3.2.2). Catalysed by adenylosuccinate lyase: purB (HMPREF0659_A6153).
(3) AMP <=> ADP. ATP + AMP <=> 2 ADP (R00127, EC 2.7.4.3). Catalysed by adenylate kinase: HMPREF0659_A5382.
(4) ADP <=> ATP. Reaction R00331. No gene is listed for this step.

Pyrimidine ribonucleotide biosynthesis, UMP => UDP/UTP,CDP/CTP (module M00052, partly present):
(1) UMP <=> UDP. ATP + UMP <=> ADP + UDP (R00158, EC 2.7.4.22). Catalysed by uridylate kinase: pyrH (HMPREF0659_A5437).
(2) UDP <=> UTP. Reaction R00156. No gene is listed for this step.
(3) UTP => CTP. ATP + UTP + Ammonia <=> ADP + Orthophosphate + CTP (R00571, EC 6.3.4.2). Catalysed by CTP synthase: pyrG (HMPREF0659_A6996). Alternatively: ATP + UTP + L-Glutamine + H2O <=> ADP + Orthophosphate + CTP + L-Glutamate (R00573, EC 6.3.4.2). Catalysed by CTP synthase: pyrG.
(4) CTP <=> CDP. Reaction R00570. No gene is listed for this step.

Pyrimidine deoxyribonucleotide biosynthesis, UDP => dTTP (module M00938, partly present):
(1) UDP <=> dUDP. Reaction R02018 (HMPREF0659_A5008, HMPREF0659_A7405, HMPREF0659_A5009), as in step 7 of module M00053.
(2) dUDP <=> dUTP. Reaction R02331. No gene is listed for this step.
(3) dUTP => dUMP. dUTP + H2O <=> dUMP + Diphosphate (R02100, EC 3.6.1.23). Catalysed by dUTP diphosphatase: dut (HMPREF0659_A6246).
(4) dUMP => dTMP. dUMP + 5,10-Methylenetetrahydrofolate <=> Dihydrofolate + dTMP (R02101, EC 2.1.1.45). Catalysed by thymidylate synthase: thyA (HMPREF0659_A6806).
(5) dTMP => dTDP. Reaction R02094. No gene is listed for this step.
(6) dTDP <=> dTTP. Reaction R02093. No gene is listed for this step.

Guanine ribonucleotide degradation, GMP => Urate (module M00959, partly present):
(1) GMP => Guanosine. GMP + H2O <=> Guanosine + Orthophosphate (R01227, EC 3.1.3.5). Catalysed by 5'-nucleotidase: HMPREF0659_A5395; 5'/3'-nucleotidase: HMPREF0659_A6072.
(2) Guanosine <=> Guanine. Guanosine + Orthophosphate <=> Guanine + alpha-D-Ribose 1-phosphate (R02147, EC 2.4.2.1). Catalysed by purine-nucleoside phosphorylase: HMPREF0659_A5845; purine-nucleoside/S-methyl-5'-thioadenosine phosphorylase / adenosine deaminase: HMPREF0659_A5385.
(3) Guanine => Xanthine. Guanine + H2O <=> Xanthine + Ammonia (R01676, EC 3.5.4.3). Catalysed by guanine deaminase: HMPREF0659_A7118.
(4) Xanthine => Urate. Reaction R02103 or R02107. No gene is listed for this step.

Further reactions:
Adenine <=> AMP. AMP + Diphosphate <=> Adenine + 5-Phospho-alpha-D-ribose 1-diphosphate (R00190, EC 2.4.2.7). Catalysed by adenine phosphoribosyltransferase: HMPREF0659_A5042.
Hypoxanthine => IMP. IMP + Diphosphate <=> Hypoxanthine + 5-Phospho-alpha-D-ribose 1-diphosphate (R01132, EC 2.4.2.8). Catalysed by hypoxanthine phosphoribosyltransferase: hpt (HMPREF0659_A5381).
dGTP => Deoxyguanosine. dGTP + H2O <=> Deoxyguanosine + Triphosphate (R01856, EC 3.1.5.1). Catalysed by dGTPase: HMPREF0659_A6247.
dGMP => Deoxyguanosine. dGMP + H2O <=> Deoxyguanosine + Orthophosphate (R01968, EC 3.1.3.5). Catalysed by 5'-nucleotidase: HMPREF0659_A5395; 5'/3'-nucleotidase: HMPREF0659_A6072.
Deoxyguanosine <=> Guanine. Deoxyguanosine + Orthophosphate <=> Guanine + 2-Deoxy-D-ribose 1-phosphate (R01969, EC 2.4.2.1). Catalysed by purine-nucleoside phosphorylase: HMPREF0659_A5845.
Guanine => GMP. GMP + Diphosphate <=> Guanine + 5-Phospho-alpha-D-ribose 1-diphosphate (R01229, EC 2.4.2.22, 2.4.2.8). Catalysed by hypoxanthine phosphoribosyltransferase: hpt; xanthine phosphoribosyltransferase: xpt (HMPREF0659_A5459).
dGMP <=> dGDP. ATP + dGMP <=> ADP + dGDP (R02090, EC 2.7.4.8). Catalysed by guanylate kinase: gmk.
Uracil => UMP. UMP + Diphosphate <=> Uracil + 5-Phospho-alpha-D-ribose 1-diphosphate (R00966, EC 2.4.2.9). Catalysed by uracil phosphoribosyltransferase: HMPREF0659_A6372.
UMP => Uridine. UMP + H2O <=> Uridine + Orthophosphate (R00963, EC 3.1.3.5, 3.1.3.-). Catalysed by 5'-nucleotidase: HMPREF0659_A5395; 5'/3'-nucleotidase: HMPREF0659_A6072; pyrimidine 5'-nucleotidase: HMPREF0659_A6915.
Uridine => UMP. ATP + Uridine <=> ADP + UMP (R00964, EC 2.7.1.48). Catalysed by uridine kinase: HMPREF0659_A6356, udk (HMPREF0659_A7128).
Uridine => UMP. GTP + Uridine <=> GDP + UMP (R00968, EC 2.7.1.48). Catalysed by uridine kinase: HMPREF0659_A6356, udk.
Uridine <=> Uracil. Uridine + Orthophosphate <=> Uracil + alpha-D-Ribose 1-phosphate (R01876, EC 2.4.2.3). Catalysed by uridine phosphorylase: HMPREF0659_A6645.
CMP => Cytidine. CMP + H2O <=> Cytidine + Orthophosphate (R00511, EC 3.1.3.5, 3.1.3.-). Catalysed by 5'-nucleotidase: HMPREF0659_A5395; 5'/3'-nucleotidase: HMPREF0659_A6072; pyrimidine 5'-nucleotidase: HMPREF0659_A6915.
Cytidine => CMP. ATP + Cytidine <=> ADP + CMP (R00513, EC 2.7.1.48). Catalysed by uridine kinase: HMPREF0659_A6356, udk.
CMP <=> CDP. ATP + CMP <=> ADP + CDP (R00512, EC 2.7.4.25). Catalysed by CMP/dCMP kinase: cmk (HMPREF0659_A7170).
Cytidine => CMP. GTP + Cytidine <=> GDP + CMP (R00517, EC 2.7.1.48). Catalysed by uridine kinase: HMPREF0659_A6356, udk.
Cytidine => Uridine. Cytidine + H2O <=> Uridine + Ammonia (R01878, EC 3.5.4.5). Catalysed by cytidine deaminase: HMPREF0659_A6360.
dCMP => dUMP. dCMP + H2O <=> dUMP + Ammonia (R01663, EC 3.5.4.12). Catalysed by dCMP deaminase: HMPREF0659_A5646.
dUMP => Deoxyuridine. dUMP + H2O <=> Deoxyuridine + Orthophosphate (R02102, EC 3.1.3.5, 3.1.3.-). Catalysed by 5'-nucleotidase: HMPREF0659_A5395; 5'/3'-nucleotidase: HMPREF0659_A6072; pyrimidine 5'-nucleotidase: HMPREF0659_A6915.
Deoxyuridine => dUMP. ATP + Deoxyuridine <=> ADP + dUMP (R02099, EC 2.7.1.21). Catalysed by thymidine kinase: tdk (HMPREF0659_A5428).
dCMP => Deoxycytidine. dCMP + H2O <=> Deoxycytidine + Orthophosphate (R01664, EC 3.1.3.5, 3.1.3.-). Catalysed by 5'-nucleotidase: HMPREF0659_A5395; 5'/3'-nucleotidase: HMPREF0659_A6072; pyrimidine 5'-nucleotidase: HMPREF0659_A6915.
Deoxycytidine => dCMP. ATP + Deoxycytidine <=> ADP + dCMP (R01666, EC 2.7.1.74). Catalysed by deoxyadenosine/deoxycytidine kinase: HMPREF0659_A6628, HMPREF0659_A6629.
dCMP <=> dCDP. ATP + dCMP <=> ADP + dCDP (R01665, EC 2.7.4.25). Catalysed by CMP/dCMP kinase: cmk.
Deoxycytidine => Deoxyuridine. Deoxycytidine + H2O <=> Deoxyuridine + Ammonia (R02485, EC 3.5.4.5). Catalysed by cytidine deaminase: HMPREF0659_A6360.
dTMP => Thymidine. dTMP + H2O <=> Thymidine + Orthophosphate (R01569, EC 3.1.3.5, 3.1.3.-). Catalysed by 5'-nucleotidase: HMPREF0659_A5395; 5'/3'-nucleotidase: HMPREF0659_A6072; pyrimidine 5'-nucleotidase: HMPREF0659_A6915.
Thymidine => dTMP. ATP + Thymidine <=> ADP + dTMP (R01567, EC 2.7.1.21). Catalysed by thymidine kinase: tdk.
dTTP => dTMP. dTTP + H2O <=> dTMP + Diphosphate (R11323, EC 3.6.1.-). Catalysed by nucleoside triphosphate pyrophosphatase: maf (HMPREF0659_A6734).
Adenosine <=> Adenine. Adenosine + Orthophosphate <=> Adenine + alpha-D-Ribose 1-phosphate (R01561, EC 2.4.2.1). Catalysed by purine-nucleoside phosphorylase: HMPREF0659_A5845; purine-nucleoside/S-methyl-5'-thioadenosine phosphorylase / adenosine deaminase: HMPREF0659_A5385.
Xanthine => Xanthosine 5'-phosphate. Xanthosine 5'-phosphate + Diphosphate <=> Xanthine + 5-Phospho-alpha-D-ribose 1-diphosphate (R02142, EC 2.4.2.22, 2.4.2.8). Catalysed by hypoxanthine phosphoribosyltransferase: hpt; xanthine phosphoribosyltransferase: xpt.
Xanthosine 5'-phosphate => Xanthosine. Xanthosine 5'-phosphate + H2O <=> Xanthosine + Orthophosphate (R02719, EC 3.1.3.5). Catalysed by 5'-nucleotidase: HMPREF0659_A5395; 5'/3'-nucleotidase: HMPREF0659_A6072.
Xanthosine <=> Xanthine. Xanthosine + Orthophosphate <=> Xanthine + alpha-D-Ribose 1-phosphate (R02297, EC 2.4.2.1). Catalysed by purine-nucleoside phosphorylase: HMPREF0659_A5845.
ATP => dATP. ATP + Formate <=> dATP + CO2 + H2O (R11634, EC 1.1.98.6). Catalysed by ribonucleoside-triphosphate reductase (formate): nrdD (HMPREF0659_A5634).
GTP => dGTP. GTP + Formate <=> dGTP + CO2 + H2O (R11633, EC 1.1.98.6). Catalysed by ribonucleoside-triphosphate reductase (formate): nrdD.
UTP => UMP. UTP + H2O <=> UMP + Diphosphate (R00662, EC 3.6.1.-). Catalysed by nucleoside triphosphate pyrophosphatase: maf.
UTP => dUTP. UTP + Formate <=> dUTP + CO2 + H2O (R11635, EC 1.1.98.6). Catalysed by ribonucleoside-triphosphate reductase (formate): nrdD.
CTP => CMP. CTP + H2O <=> CMP + Diphosphate (R00515, EC 3.6.1.-). Catalysed by nucleoside triphosphate pyrophosphatase: maf.
CTP => dCTP. CTP + Formate <=> dCTP + CO2 + H2O (R11636, EC 1.1.98.6). Catalysed by ribonucleoside-triphosphate reductase (formate): nrdD.
XTP => Xanthosine 5'-phosphate. XTP + H2O <=> Xanthosine 5'-phosphate + Diphosphate (R02720, EC 3.6.1.66). Catalysed by XTP/dITP diphosphohydrolase: rdgB (HMPREF0659_A5030).
dITP => 2'-Deoxyinosine 5'-phosphate. dITP + H2O <=> 2'-Deoxyinosine 5'-phosphate + Diphosphate (R03531, EC 3.6.1.66). Catalysed by XTP/dITP diphosphohydrolase: rdgB.
2'-Deoxyinosine 5'-phosphate => Deoxyinosine. 2'-Deoxyinosine 5'-phosphate + H2O <=> Deoxyinosine + Orthophosphate (R12958, EC 3.1.3.5). Catalysed by 5'-nucleotidase: HMPREF0659_A5395; 5'/3'-nucleotidase: HMPREF0659_A6072.
Deoxyinosine <=> Hypoxanthine. Deoxyinosine + Orthophosphate <=> Hypoxanthine + 2-Deoxy-D-ribose 1-phosphate (R02748, EC 2.4.2.1). Catalysed by purine-nucleoside phosphorylase: HMPREF0659_A5845.
dAMP <=> dADP. ATP + dAMP <=> ADP + dADP (R01547, EC 2.7.4.3). Catalysed by adenylate kinase: HMPREF0659_A5382.
dAMP => Deoxyadenosine. dAMP + H2O <=> Deoxyadenosine + Orthophosphate (R02088, EC 3.1.3.5). Catalysed by 5'-nucleotidase: HMPREF0659_A5395; 5'/3'-nucleotidase: HMPREF0659_A6072.
Deoxyadenosine => dAMP. ATP + Deoxyadenosine <=> ADP + dAMP (R02089, EC 2.7.1.76). Catalysed by deoxyadenosine/deoxycytidine kinase: HMPREF0659_A6628, HMPREF0659_A6629.
Deoxyadenosine <=> Adenine. Deoxyadenosine + Orthophosphate <=> Adenine + 2-Deoxy-D-ribose 1-phosphate (R02557, EC 2.4.2.1). Catalysed by purine-nucleoside phosphorylase: HMPREF0659_A5845.
